Lactobacillus acidophilus strain LA1 (Tjmoutinho/Lactobacillus): genome-scale metabolic model of Lactobacillus acidophilus
File 1579.80.xml in the GitHub repository Tjmoutinho/Lactobacillus.

The model has 903 reactions, 968 metabolites and 444 genes. Metabolites by compartment: cytosol 878, extracellular 90.
The model file names no subsystems; reactions are grouped by the subsystem or pathway that their identifiers have in BiGG, VMH, KEGG or MetaCyc, so a group may be only a fragment of its pathway.

Subsystems (reactions, genes):
- Reactions with no subsystem: 252, 188
- Transport: 94, 69
- Exchange and demand reactions: 91, 0
- Purine metabolism: 45, 34
- Pyrimidine metabolism: 36, 36
- Glycolysis / Gluconeogenesis: 17, 25
- Glycine, serine and threonine metabolism: 16, 18
- Pentose phosphate pathway: 16, 17
- Porphyrin and chlorophyll metabolism: 15, 1
- Galactose metabolism: 13, 12
- Starch and sucrose metabolism: 12, 12
- Amino sugar and nucleotide sugar metabolism: 12, 11
- Pantothenate and CoA biosynthesis: 10, 5
- One carbon pool by folate: 10, 7
- Glycerophospholipid metabolism: 9, 9
- Terpenoid backbone biosynthesis: 9, 8
- Alanine, aspartate and glutamate metabolism: 8, 8
- Cysteine and methionine metabolism: 8, 10
- Pyruvate metabolism: 8, 9
- Nicotinate and nicotinamide metabolism: 8, 7
- Peptidoglycan biosynthesis: 7, 4
- Lysine biosynthesis: 7, 4
- Pentose and glucuronate interconversions: 7, 8
- Histidine metabolism: 7, 8
- Naphthalene degradation: 7, 3
- Ubiquinone and other terpenoid-quinone biosynthesis: 7, 2
- Propanoate metabolism: 6, 10
- Vitamin B6 metabolism: 6, 4
- Arginine and proline metabolism: 6, 5
- Fatty acid elongation: 6, 1
- Fructose and mannose metabolism: 6, 6
- Anthocyanin biosynthesis: 6, 1
- Thiamine metabolism: 6, 5
- Tryptophan metabolism: 5, 2
- Sphingolipid metabolism: 4, 4
- Primary bile acid biosynthesis: 4, 1
- Atrazine degradation: 4, 3
- Retinol metabolism: 4, 3
- Glyoxylate and dicarboxylate metabolism: 4, 4
- Valine, leucine and isoleucine degradation: 4, 2
- Tyrosine metabolism: 4, 4
- Geraniol degradation: 3, 1
- Carbon fixation in photosynthetic organisms: 3, 4
- Chloroalkane and chloroalkene degradation: 3, 3
- Drug metabolism - cytochrome P450: 3, 2
- Glutathione metabolism: 3, 3
- D-Glutamine and D-glutamate metabolism: 3, 3
- Limonene and pinene degradation: 2, 1
- Methane metabolism: 2, 4
- Taurine and hypotaurine metabolism: 2, 5
- Phenylalanine metabolism: 2, 2
- Fatty Acid Degradation: 2, 3
- Steroid biosynthesis: 2, 1
- Riboflavin metabolism: 2, 1
- Ether lipid metabolism: 2, 1
- Polycyclic aromatic hydrocarbon degradation: 2, 1
- D-Alanine metabolism: 2, 3
- Carotenoid biosynthesis: 2, 2
- Glycerolipid metabolism: 2, 3
- Glycosphingolipid biosynthesis - ganglio series: 2, 3
- Benzoate degradation: 2, 2
- Drug metabolism - other enzymes: 2, 2
- Folate biosynthesis: 2, 1
- superpathway of chorismate metabolism: 2, 0
- S-adenosyl-L-methionine cycle I: 1, 2
- (aminomethyl)phosphonate degradation: 1, 1
- beta-Alanine metabolism: 1, 1
- Phosphonate and phosphinate metabolism: 1, 1
- pyruvate fermentation to opines: 1, 1
- L-proline biosynthesis II (from arginine): 1, 2
- poly(ribitol phosphate) wall teichoic acid biosynthesis I (B. subtilis): 1, 1
- fructan biosynthesis: 1, 1
- glycerol degradation I: 1, 2
- citrate lyase activation: 1, 1
- Clavulanic acid biosynthesis: 1, 1
- Synthesis and degradation of ketone bodies: 1, 1
- succinoglycan biosynthesis: 1, 1
- Lysine degradation: 1, 0
- Flavone and flavonol biosynthesis: 1, 1
- Butanoate metabolism: 1, 1
- Streptomycin biosynthesis: 1, 2
- rubber biosynthesis: 1, 1
- Nitrogen metabolism: 1, 1
- sophoraflavanone G biosynthesis: 1, 1
- glycerol degradation V: 1, 3
- heterolactic fermentation: 1, 1
- ATP biosynthesis: 1, 5
- Citrate cycle (TCA cycle): 1, 1
- Lipopolysaccharide biosynthesis: 1, 1
- superpathway of methylglyoxal degradation: 1, 1
- aerobic respiration I (cytochrome c): 1, 2
- dibenzothiophene desulfurization: 1, 1
- lactose degradation II: 1, 2
- Cyanoamino acid metabolism: 1, 1
- Metabolism of xenobiotics by cytochrome P450: 1, 2
- Ascorbate and aldarate metabolism: 1, 1
- L-methionine salvage from L-homocysteine: 1, 1
- vicianin bioactivation: 1, 1
- L-lysine biosynthesis V: 1, 1
- C5-Branched dibasic acid metabolism: 1, 1
- sedoheptulose bisphosphate bypass: 1, 3
- pentose phosphate pathway (oxidative branch) I: 1, 1
- 2'-deoxymugineic acid phytosiderophore biosynthesis: 1, 1
- superpathway of pentose and pentitol degradation: 1, 2
- Fatty acid biosynthesis: 1, 0
- L-leucine degradation I: 1, 0
- L-isoleucine degradation I: 1, 0
- enterobacterial common antigen biosynthesis: 1, 0
- heptadecane biosynthesis: 1, 0

Biomass reaction GramPositiveBiomass auto biomass: 41.2914 ATP + 0.00793966 NAD + 0.00793966 NADP + 0.00793966 CoA + 0.00793966 FAD + 0.00793966 Pyridoxal phosphate + 0.00793966 S-Adenosyl-L-methionine + 0.261005 L-Glutamate + 0.00793966 Heme + 0.00793966 Mn2+ + 0.409331 Glycine + 0.00793966 Zn2+ + 0.267561 L-Alanine + 0.0424026 GTP + 0.323695 L-Lysine + 0.148326 L-Aspartate + 0.00793966 GSH + 0.00793966 Sulfate + 0.193398 L-Arginine + 0.0261242 CTP + 0.261005 L-Glutamine + 0.216753 L-Serine + 0.00793966 TPP + 0.00793966 Cu2+ + 0.113498 L-Methionine + 0.0282247 UTP + 0.00793966 Ca2+ + 0.0544956 L-Tryptophan + 0.176189 L-Phenylalanine + 41.257 H+ + 0.11104 L-Tyrosine + 0.056954 L-Cysteine + 0.00793966 Tetrahydrofolate + 0.00793966 Cl- + 0.34746 L-Leucine + 0.0175511 dATP + 0.00793966 Putrescine + 0.0819482 L-Histidine + 0.161028 L-Proline + 0.148326 L-Asparagine + 0.00793966 Co2+ + 0.307716 L-Valine + 0.186842 L-Threonine + 0.00793966 Calomide + 0.00793966 10-Formyltetrahydrofolate + 0.00793966 K+ + 0.00793966 Riboflavin + 0.00932654 dGTP + 0.00793966 Mg + 0.00793966 Spermidine + 0.270429 L-Isoleucine + 0.00793966 5-Methyltetrahydrofolate + 0.00932654 dCTP + 0.0175511 TTP + 0.00793966 Siroheme + 0.00180606 Bactoprenyl diphosphate + 0.00793966 Fe2+ + 0.00793966 fe3 + 0.00180606 tcam + 0.00793966 ACP + 0.00793966 2-Demethylmenaquinone 8 + 0.00793966 Menaquinone 8 + 0.00858713 phosphatidylethanolamine dioctadecanoyl + 0.00858713 Phosphatidylglycerol dioctadecanoyl + 0.00793966 Ubiquinone-8 + 0.00180606 Peptidoglycan polymer (n subunits) + 0.00180606 glycerol teichoic acid (n=45), linked, unsubstituted + 0.00180606 glycerol teichoic acid (n=45), linked, D-ala substituted + 0.00180606 glycerol teichoic acid (n=45), linked, glucose substituted + 0.00858713 Diisoheptadecanoylphosphatidylethanolamine + 0.00858713 Dianteisoheptadecanoylphosphatidylethanolamine + 0.00858713 Diisoheptadecanoylphosphatidylglycerol + 0.00858713 Dianteisoheptadecanoylphosphatidylglycerol + 0.00180606 Stearoyllipoteichoic acid (n=24), linked, unsubstituted + 0.00180606 Isoheptadecanoyllipoteichoic acid (n=24), linked, unsubstituted + 0.00180606 Anteisoheptadecanoyllipoteichoic acid (n=24), linked, unsubstituted + 0.00180606 Stearoyllipoteichoic acid (n=24), linked, glucose substituted + 0.00180606 Isoheptadecanoyllipoteichoic acid (n=24), linked, glucose substituted + 0.00180606 Anteisoheptadecanoyllipoteichoic acid (n=24), linked, glucose substituted + 0.00180606 Stearoyllipoteichoic acid (n=24), linked, N-acetyl-D-glucosamine + 0.00180606 Isoheptadecanoyllipoteichoic acid (n=24), linked, N-acetyl-D-glucosamine + 0.00180606 Anteisoheptadecanoyllipoteichoic acid (n=24), linked, N-acetyl-D-glucosamine + 0.00180606 Stearoyllipoteichoic acid (n=24), linked, D-alanine substituted + 0.00180606 Isoheptadecanoyllipoteichoic acid (n=24), linked, D-alanine substituted + 0.00180606 Anteisoheptadecanoyllipoteichoic acid (n=24), linked, D-alanine substituted + 0.00858713 Stearoylcardiolipin (B. subtilis) + 0.00858713 Isoheptadecanoylcardiolipin (B. subtilis) + 0.00858713 Anteisoheptadecanoylcardiolipin (B. subtilis) + Protein biosynthesis + DNA replication + RNA transcription => 45.354 H2O + 41.257 ADP + 41.2491 Phosphate + 0.184902 PPi + 0.00793966 Dimethylbenzimidazole + 0.00793966 Cobinamide + Biomass + 0.00793966 apo-ACP + 0.00722423 Peptidoglycan polymer (n-1 subunits)